# Bacterial chemotaxis - Clostridium botulinum A3 Loch Maree
KEGG pathway cbl02030
Organism: Clostridium botulinum A3 Loch Maree (Prokaryotes > Bacteria > Clostridia > Clostridium)
The steps and any description are KEGG's general ones. This genome's genes are matched to them by orthology.
Class: Cellular Processes > Cell motility

Interactions and regulation (reference wiring, genes placed by orthology):
  cheA activates cheY/CLK_0443 [cheY], cheB and cheV by phosphorylation.
  cheB activates and inhibits CLK_0094 [mcp] group (CLK_0094 [mcp], CLK_0133 [mcp], CLK_0798 [mcp], CLK_1004 [mcp], CLK_1037 [mcp], CLK_1128 [mcp], CLK_1155 [mcp], CLK_1374 [mcp], CLK_1454 [mcp], CLK_1848 [mcp], CLK_2180 [mcp], CLK_2192 [mcp], CLK_2198 [mcp], CLK_2217 [mcp], CLK_2610 [mcp], CLK_3589 [mcp], CLK_3639 [mcp], CLK_3762 [mcp]) by demethylation.
  CLK_0094 [mcp] group activates the complex of cheW/CLK_2130 [cheW] + cheA.
  cheY/CLK_0443 [cheY] acts indirectly on the complex of fliN + fliM + fliG.
  cheY/CLK_0443 [cheY] dissociates from cheC.
  cheC binds cheD.
  cheD activates CLK_0094 [mcp] group.
  The complex of fliN + fliM + fliG acts indirectly on the complex of motA/CLK_1667 [motA] + motB/CLK_1666 [motB].
  cheR activates and inhibits CLK_0094 [mcp] group by methylation.
  cheX inhibits cheY/CLK_0443 [cheY] by dephosphorylation.
  fliN inhibits cheY/CLK_0443 [cheY] by dephosphorylation.
  D-Ribose activates CLK_0712 [rbsB].

Genes:
  CLK_0094: methyl-accepting chemotaxis protein [K03406]
  CLK_0133: methyl-accepting chemotaxis protein [K03406]
  CLK_0798: methyl-accepting chemotaxis protein [K03406]
  CLK_1004: methyl-accepting chemotaxis protein [K03406]
  CLK_1037: methyl-accepting chemotaxis protein [K03406]
  CLK_1128: methyl-accepting chemotaxis protein [K03406]
  CLK_1155: methyl-accepting chemotaxis protein [K03406]
  CLK_1374: methyl-accepting chemotaxis protein [K03406]
  CLK_1454: methyl-accepting chemotaxis protein [K03406]
  CLK_1848: methyl-accepting chemotaxis protein [K03406]
  CLK_2180: methyl-accepting chemotaxis protein [K03406]
  CLK_2192: putative methyl-accepting chemotaxis protein TlpC [K03406]
  CLK_2198: methyl-accepting chemotaxis protein [K03406]
  CLK_2217: methyl-accepting chemotaxis protein [K03406]
  CLK_2610: methyl-accepting chemotaxis protein [K03406]
  CLK_3589: methyl-accepting chemotaxis protein [K03406]
  CLK_3639: methyl-accepting chemotaxis protein [K03406]
  CLK_3762: methyl-accepting chemotaxis protein [K03406]
  CLK_0712: D-ribose-binding protein [K10439]
  cheA (CLK_2133): chemotaxis protein CheA [K03407; EC 2.7.13.3]
  CLK_2130: putative chemotaxis protein CheW [K03408]
  cheW (CLK_2137): chemotaxis protein CheW [K03408]
  CLK_0443: response regulator [K03413]
  cheY (CLK_2131): chemotaxis protein CheY [K03413]
  cheC (CLK_2132): chemotaxis protein CheC [K03410]
  cheX (CLK_1168): chemotaxis protein CheX [K03409]
  cheB (CLK_2135): protein-glutamate methylesterase CheB [K03412; EC 3.1.1.61, 3.5.1.44]
  cheV (CLK_1159): chemotaxis protein CheV [K03415]
  cheD (CLK_2136): chemotaxis protein CheD [K03411; EC 3.5.1.44]
  cheR (CLK_2134): chemotaxis protein methyltransferase, CheR [K00575; EC 2.1.1.80]
  fliG (CLK_2049): flagellar motor switch protein FliG [K02410]
  fliM (CLK_2129): flagellar motor switch protein FliM [K02416]
  fliN (CLK_2128): flagellar motor switch protein FliN [K02417]
  CLK_1667: putative chemotaxis protein MotA [K02556]
  motA (CLK_2040): chemotaxis protein MotA [K02556]
  CLK_1666: putative chemotaxis MotB protein [K02557]
  motB (CLK_2039): chemotaxis protein MotB [K02557]
